One subsystem of MAG1 (Sahak212/metabolic_models), a genome-scale metabolic model of an organism or community that the file does not name: 19 reactions and 1 gene.

- CoA + 3-Oxoadipyl-CoA => Acetyl-CoA + Succinyl-CoA in the cytosol. Succinyl-CoA:acetyl-CoA C-acyltransferase (EC 2.3.1.16), encoded by gnl_Prokka_MAG1_2_891687_890530.
- Acetyl-CoA + Propionyl-CoA <=> CoA + 2-Methylacetoacetyl-CoA in the cytosol. acetyl-CoA:propanoyl-CoA 2-C-acetyltransferase (EC 2.3.1.16), encoded by gnl_Prokka_MAG1_2_891687_890530.
- Acetyl-CoA + Butyryl-CoA <=> CoA + 3-Oxohexanoyl-CoA in the cytosol. butanoyl-CoA:acetyl-CoA C-butanoyltransferase (EC 2.3.1.16), encoded by gnl_Prokka_MAG1_2_891687_890530.
- Acetyl-CoA + Octanoyl-CoA <=> CoA + 3-Oxodecanoyl-CoA in the cytosol. Octanoyl-CoA:acetyl-CoA C-acyltransferase (EC 2.3.1.16), encoded by gnl_Prokka_MAG1_2_891687_890530.
- Acetyl-CoA + Myristoyl-CoA <=> CoA + 3-Oxopalmitoyl-CoA in the cytosol. myristoyl-CoA:acetylCoA C-myristoyltransferase (EC 2.3.1.16), encoded by gnl_Prokka_MAG1_2_891687_890530.
- Acetyl-CoA + Decanoyl-CoA <=> CoA + 3-Oxododecanoyl-CoA in the cytosol. Decanoyl-CoA:acetyl-CoA C-acyltransferase (EC 2.3.1.16), encoded by gnl_Prokka_MAG1_2_891687_890530.
- Acetyl-CoA + Hexanoyl-CoA <=> CoA + 3-Oxooctanoyl-CoA in the cytosol. Hexanoyl-CoA:acetyl-CoA C-acyltransferase (EC 2.3.1.16), encoded by gnl_Prokka_MAG1_2_891687_890530.
- CoA + Benzoyl acetyl-CoA <=> H+ + Acetyl-CoA + Benzoyl-CoA in the cytosol. rxn03796 (EC 2.3.1.16), encoded by gnl_Prokka_MAG1_2_891687_890530.
- Acetyl-CoA + Acyl-CoA <=> CoA + 3-Oxoacyl-CoA in the cytosol. Acyl-CoA:acetyl-CoA C-acyltransferase (EC 2.3.1.16), encoded by gnl_Prokka_MAG1_2_891687_890530.
- Acetyl-CoA + Lauroyl-CoA <=> CoA + 3-Oxotetradecanoyl-CoA in the cytosol. Lauroyl-CoA:acetyl-CoA C-acyltransferase (EC 2.3.1.16), encoded by gnl_Prokka_MAG1_2_891687_890530.
- Acetyl-CoA + OPC6-CoA <=> CoA + 3-Oxo-OPC8-CoA in the cytosol. rxn07681 (EC 2.3.1.16), encoded by gnl_Prokka_MAG1_2_891687_890530.
- Acetyl-CoA + OPC4-CoA <=> CoA + 3-Oxo-OPC6-CoA in the cytosol. rxn07685 (EC 2.3.1.16), encoded by gnl_Prokka_MAG1_2_891687_890530.
- Acetyl-CoA + (+)-7-Isojasmonic acid CoA <=> CoA + 3-Oxo-OPC4-CoA in the cytosol. rxn07689 (EC 2.3.1.16), encoded by gnl_Prokka_MAG1_2_891687_890530.
- Acetyl-CoA + (4Z,7Z,10Z,13Z,16Z,19Z)-Docosahexaenoyl-CoA <=> CoA + (6Z,9Z,12Z,15Z,18Z,21Z)-3-Oxotetracosahexa-6,9,12,15,18,21-enoyl-CoA in the cytosol. rxn07727 (EC 2.3.1.16), encoded by gnl_Prokka_MAG1_2_891687_890530.
- Acetyl-CoA + (4Z,7Z,10Z,13Z,16Z)-Docosapentaenoyl-CoA <=> CoA + (6Z,9Z,12Z,15Z,18Z)-3-Oxotetracosapenta-6,9,12,15,18-enoyl-CoA in the cytosol. rxn07743 (EC 2.3.1.16), encoded by gnl_Prokka_MAG1_2_891687_890530.
- CoA + 7-Methyl-3-oxo-6-octenoyl-CoA <=> Acetyl-CoA + 5-Methylhex-4-enoyl-CoA in the cytosol. 7-methyl-3-oxo-6-octenoyl-CoA:acetyl-CoA C-acyltransferase (EC 2.3.1.16), encoded by gnl_Prokka_MAG1_2_891687_890530.
- CoA + 5-Methyl-3-oxo-4-hexenoyl-CoA <=> H+ + Acetyl-CoA + Dimethylacryloyl-CoA in the cytosol. 3-methylcrotonyl-CoA:acetyl-CoA C-acyltransferase (EC 2.3.1.16), encoded by gnl_Prokka_MAG1_2_891687_890530.
- CoA + 3alpha,7alpha-Dihydroxy-5beta-24-oxocholestanoyl-CoA => Propionyl-CoA + Chenodeoxyglycocholoyl-CoA in the cytosol. acetyl-CoA C-acyltransferase, putative / 3-ketoacyl-CoA thiolase, putative (EC 2.3.1.16), encoded by gnl_Prokka_MAG1_2_891687_890530.
- CoA + 3-Oxostearoyl-CoA => H+ + Acetyl-CoA + Palmitoyl-CoA in the cytosol. 3-ketoacyl-CoA thiolase (EC 2.3.1.16), encoded by gnl_Prokka_MAG1_2_891687_890530.

Subsystem: fatty acid beta-oxidation II (peroxisome)